A KEGG organism pathway
Organism: Marinomonas sp. MWYL1 (Prokaryotes > Bacteria > other Gammaproteobacteria > Marinomonas)
Derived from the reference map by orthology, which does not show that the pathway is active here.

Reaction sequence 1
1. Acetyl-[acyl-carrier protein] + Malonyl-[acyl-carrier protein] => Acetoacetyl-[acp]. Acetyl-[acyl-carrier protein] + Malonyl-[acyl-carrier protein] <=> Acetoacetyl-[acp] + CO2 + Acyl-carrier protein (R04355, EC 2.3.1.179, 2.3.1.41). Catalysed by 3-oxoacyl-[acyl-carrier-protein] synthase I: Mmwyl1_3885, Mmwyl1_4242; 3-oxoacyl-[acyl-carrier-protein] synthase II: Mmwyl1_0031, Mmwyl1_2134, Mmwyl1_3888.
2. Acetoacetyl-[acp] => (3R)-3-Hydroxybutanoyl-[acyl-carrier protein]. (3R)-3-Hydroxybutanoyl-[acyl-carrier protein] + NADP+ <=> Acetoacetyl-[acp] + NADPH + H+ (R04533, EC 1.1.1.100). Catalysed by 3-oxoacyl-[acyl-carrier protein] reductase: Mmwyl1_1828, Mmwyl1_2132, Mmwyl1_3887, Mmwyl1_4168.
3. (3R)-3-Hydroxybutanoyl-[acyl-carrier protein] => But-2-enoyl-[acyl-carrier protein]. (3R)-3-Hydroxybutanoyl-[acyl-carrier protein] <=> But-2-enoyl-[acyl-carrier protein] + H2O (R04428, EC 4.2.1.59). Catalysed by 3-hydroxyacyl-[acyl-carrier protein] dehydratase / trans-2-decenoyl-[acyl-carrier protein] isomerase: Mmwyl1_4241; 3-hydroxyacyl-[acyl-carrier-protein] dehydratase: Mmwyl1_1283.
4. But-2-enoyl-[acyl-carrier protein] => Butyryl-[acp]. Butyryl-[acp] + NAD+ <=> But-2-enoyl-[acyl-carrier protein] + NADH + H+ (R04429, EC 1.3.1.9). Catalysed by enoyl-[acyl-carrier protein] reductase / trans-2-enoyl-CoA reductase (NAD+): Mmwyl1_2865.
5. Butyryl-[acp] + Malonyl-[acyl-carrier protein] => 3-Oxohexanoyl-[acp]. Butyryl-[acp] + Malonyl-[acyl-carrier protein] <=> 3-Oxohexanoyl-[acp] + CO2 + Acyl-carrier protein (R04952, EC 2.3.1.179, 2.3.1.41). Catalysed by 3-oxoacyl-[acyl-carrier-protein] synthase I: Mmwyl1_3885, Mmwyl1_4242; 3-oxoacyl-[acyl-carrier-protein] synthase II: Mmwyl1_0031, Mmwyl1_2134, Mmwyl1_3888.
6. 3-Oxohexanoyl-[acp] => (3R)-3-Hydroxyhexanoyl-[acyl-carrier protein]. (3R)-3-Hydroxyhexanoyl-[acyl-carrier protein] + NADP+ <=> 3-Oxohexanoyl-[acp] + NADPH + H+ (R04953, EC 1.1.1.100). Catalysed by 3-oxoacyl-[acyl-carrier protein] reductase: Mmwyl1_1828, Mmwyl1_2132, Mmwyl1_3887, Mmwyl1_4168.
7. (3R)-3-Hydroxyhexanoyl-[acyl-carrier protein] => trans-Hex-2-enoyl-[acp]. (3R)-3-Hydroxyhexanoyl-[acyl-carrier protein] <=> trans-Hex-2-enoyl-[acp] + H2O (R04954, EC 4.2.1.59). Catalysed by 3-hydroxyacyl-[acyl-carrier protein] dehydratase / trans-2-decenoyl-[acyl-carrier protein] isomerase: Mmwyl1_4241; 3-hydroxyacyl-[acyl-carrier-protein] dehydratase: Mmwyl1_1283.
8. trans-Hex-2-enoyl-[acp] => Hexanoyl-[acp]. Hexanoyl-[acp] + NAD+ <=> trans-Hex-2-enoyl-[acp] + NADH + H+ (R04955, EC 1.3.1.9). Catalysed by enoyl-[acyl-carrier protein] reductase / trans-2-enoyl-CoA reductase (NAD+): Mmwyl1_2865.
9. Hexanoyl-[acp] + Malonyl-[acyl-carrier protein] => 3-Oxooctanoyl-[acp]. Hexanoyl-[acp] + Malonyl-[acyl-carrier protein] <=> 3-Oxooctanoyl-[acp] + CO2 + Acyl-carrier protein (R04957, EC 2.3.1.179, 2.3.1.41). Catalysed by 3-oxoacyl-[acyl-carrier-protein] synthase I: Mmwyl1_3885, Mmwyl1_4242; 3-oxoacyl-[acyl-carrier-protein] synthase II: Mmwyl1_0031, Mmwyl1_2134, Mmwyl1_3888.
10. 3-Oxooctanoyl-[acp] => (3R)-3-Hydroxyoctanoyl-[acyl-carrier protein]. (3R)-3-Hydroxyoctanoyl-[acyl-carrier protein] + NADP+ <=> 3-Oxooctanoyl-[acp] + NADPH + H+ (R04536, EC 1.1.1.100). Catalysed by 3-oxoacyl-[acyl-carrier protein] reductase: Mmwyl1_1828, Mmwyl1_2132, Mmwyl1_3887, Mmwyl1_4168.
11. (3R)-3-Hydroxyoctanoyl-[acyl-carrier protein] => trans-Oct-2-enoyl-[acp]. (3R)-3-Hydroxyoctanoyl-[acyl-carrier protein] <=> trans-Oct-2-enoyl-[acp] + H2O (R04537, EC 4.2.1.59). Catalysed by 3-hydroxyacyl-[acyl-carrier protein] dehydratase / trans-2-decenoyl-[acyl-carrier protein] isomerase: Mmwyl1_4241; 3-hydroxyacyl-[acyl-carrier-protein] dehydratase: Mmwyl1_1283.
12. trans-Oct-2-enoyl-[acp] => Octanoyl-[acp]. Octanoyl-[acp] + NAD+ <=> trans-Oct-2-enoyl-[acp] + NADH + H+ (R04958, EC 1.3.1.9). Catalysed by enoyl-[acyl-carrier protein] reductase / trans-2-enoyl-CoA reductase (NAD+): Mmwyl1_2865.
13. Octanoyl-[acp] + Malonyl-[acyl-carrier protein] => 3-Oxodecanoyl-[acp]. Octanoyl-[acp] + Malonyl-[acyl-carrier protein] <=> 3-Oxodecanoyl-[acp] + CO2 + Acyl-carrier protein (R04960, EC 2.3.1.179, 2.3.1.41). Catalysed by 3-oxoacyl-[acyl-carrier-protein] synthase I: Mmwyl1_3885, Mmwyl1_4242; 3-oxoacyl-[acyl-carrier-protein] synthase II: Mmwyl1_0031, Mmwyl1_2134, Mmwyl1_3888.
14. 3-Oxodecanoyl-[acp] => (3R)-3-Hydroxydecanoyl-[acyl-carrier protein]. (3R)-3-Hydroxydecanoyl-[acyl-carrier protein] + NADP+ <=> 3-Oxodecanoyl-[acp] + NADPH (R04534, EC 1.1.1.100). Catalysed by 3-oxoacyl-[acyl-carrier protein] reductase: Mmwyl1_1828, Mmwyl1_2132, Mmwyl1_3887, Mmwyl1_4168.
15. (3R)-3-Hydroxydecanoyl-[acyl-carrier protein] => trans-Dec-2-enoyl-[acp]. (3R)-3-Hydroxydecanoyl-[acyl-carrier protein] <=> trans-Dec-2-enoyl-[acp] + H2O (R04535, EC 4.2.1.59). Catalysed by 3-hydroxyacyl-[acyl-carrier protein] dehydratase / trans-2-decenoyl-[acyl-carrier protein] isomerase: Mmwyl1_4241; 3-hydroxyacyl-[acyl-carrier-protein] dehydratase: Mmwyl1_1283.
16. trans-Dec-2-enoyl-[acp] => Decanoyl-[acp]. Decanoyl-[acp] + NAD+ <=> trans-Dec-2-enoyl-[acp] + NADH + H+ (R04961, EC 1.3.1.9). Catalysed by enoyl-[acyl-carrier protein] reductase / trans-2-enoyl-CoA reductase (NAD+): Mmwyl1_2865.
17. Decanoyl-[acp] + Malonyl-[acyl-carrier protein] => 3-Oxododecanoyl-[acp]. Decanoyl-[acp] + Malonyl-[acyl-carrier protein] <=> 3-Oxododecanoyl-[acp] + CO2 + Acyl-carrier protein (R04963, EC 2.3.1.179, 2.3.1.41). Catalysed by 3-oxoacyl-[acyl-carrier-protein] synthase I: Mmwyl1_3885, Mmwyl1_4242; 3-oxoacyl-[acyl-carrier-protein] synthase II: Mmwyl1_0031, Mmwyl1_2134, Mmwyl1_3888.
18. 3-Oxododecanoyl-[acp] => (3R)-3-Hydroxydodecanoyl-[acyl-carrier protein]. (3R)-3-Hydroxydodecanoyl-[acyl-carrier protein] + NADP+ <=> 3-Oxododecanoyl-[acp] + NADPH + H+ (R04964, EC 1.1.1.100). Catalysed by 3-oxoacyl-[acyl-carrier protein] reductase: Mmwyl1_1828, Mmwyl1_2132, Mmwyl1_3887, Mmwyl1_4168.
19. (3R)-3-Hydroxydodecanoyl-[acyl-carrier protein] => trans-Dodec-2-enoyl-[acp]. (3R)-3-Hydroxydodecanoyl-[acyl-carrier protein] <=> trans-Dodec-2-enoyl-[acp] + H2O (R04965, EC 4.2.1.59). Catalysed by 3-hydroxyacyl-[acyl-carrier protein] dehydratase / trans-2-decenoyl-[acyl-carrier protein] isomerase: Mmwyl1_4241; 3-hydroxyacyl-[acyl-carrier-protein] dehydratase: Mmwyl1_1283.
20. trans-Dodec-2-enoyl-[acp] => Dodecanoyl-[acyl-carrier protein]. Dodecanoyl-[acyl-carrier protein] + NAD+ <=> trans-Dodec-2-enoyl-[acp] + NADH + H+ (R04724, EC 1.3.1.9). Catalysed by enoyl-[acyl-carrier protein] reductase / trans-2-enoyl-CoA reductase (NAD+): Mmwyl1_2865.
21. Dodecanoyl-[acyl-carrier protein] + Malonyl-[acyl-carrier protein] => 3-Oxotetradecanoyl-[acp]. Dodecanoyl-[acyl-carrier protein] + Malonyl-[acyl-carrier protein] <=> 3-Oxotetradecanoyl-[acp] + CO2 + Acyl-carrier protein (R04726, EC 2.3.1.179, 2.3.1.41). Catalysed by 3-oxoacyl-[acyl-carrier-protein] synthase I: Mmwyl1_3885, Mmwyl1_4242; 3-oxoacyl-[acyl-carrier-protein] synthase II: Mmwyl1_0031, Mmwyl1_2134, Mmwyl1_3888.
22. 3-Oxotetradecanoyl-[acp] => (3R)-3-Hydroxytetradecanoyl-[acyl-carrier protein]. (3R)-3-Hydroxytetradecanoyl-[acyl-carrier protein] + NADP+ <=> 3-Oxotetradecanoyl-[acp] + NADPH + H+ (R04566, EC 1.1.1.100). Catalysed by 3-oxoacyl-[acyl-carrier protein] reductase: Mmwyl1_1828, Mmwyl1_2132, Mmwyl1_3887, Mmwyl1_4168.
23. (3R)-3-Hydroxytetradecanoyl-[acyl-carrier protein] => trans-Tetradec-2-enoyl-[acp]. (3R)-3-Hydroxytetradecanoyl-[acyl-carrier protein] <=> trans-Tetradec-2-enoyl-[acp] + H2O (R04568, EC 4.2.1.59). Catalysed by 3-hydroxyacyl-[acyl-carrier protein] dehydratase / trans-2-decenoyl-[acyl-carrier protein] isomerase: Mmwyl1_4241; 3-hydroxyacyl-[acyl-carrier-protein] dehydratase: Mmwyl1_1283.
24. trans-Tetradec-2-enoyl-[acp] => Tetradecanoyl-[acp]. Tetradecanoyl-[acp] + NAD+ <=> trans-Tetradec-2-enoyl-[acp] + NADH + H+ (R04966, EC 1.3.1.9). Catalysed by enoyl-[acyl-carrier protein] reductase / trans-2-enoyl-CoA reductase (NAD+): Mmwyl1_2865.
25. Tetradecanoyl-[acp] + Malonyl-[acyl-carrier protein] => 3-Oxohexadecanoyl-[acp]. Tetradecanoyl-[acp] + Malonyl-[acyl-carrier protein] <=> 3-Oxohexadecanoyl-[acp] + CO2 + Acyl-carrier protein (R04968, EC 2.3.1.179, 2.3.1.41). Catalysed by 3-oxoacyl-[acyl-carrier-protein] synthase I: Mmwyl1_3885, Mmwyl1_4242; 3-oxoacyl-[acyl-carrier-protein] synthase II: Mmwyl1_0031, Mmwyl1_2134, Mmwyl1_3888.
26. 3-Oxohexadecanoyl-[acp] => (3R)-3-Hydroxypalmitoyl-[acyl-carrier protein]. (3R)-3-Hydroxypalmitoyl-[acyl-carrier protein] + NADP+ <=> 3-Oxohexadecanoyl-[acp] + NADPH + H+ (R04543, EC 1.1.1.100). Catalysed by 3-oxoacyl-[acyl-carrier protein] reductase: Mmwyl1_1828, Mmwyl1_2132, Mmwyl1_3887, Mmwyl1_4168.
27. (3R)-3-Hydroxypalmitoyl-[acyl-carrier protein] => trans-Hexadec-2-enoyl-[acp]. (3R)-3-Hydroxypalmitoyl-[acyl-carrier protein] <=> trans-Hexadec-2-enoyl-[acp] + H2O (R04544, EC 4.2.1.59). Catalysed by 3-hydroxyacyl-[acyl-carrier protein] dehydratase / trans-2-decenoyl-[acyl-carrier protein] isomerase: Mmwyl1_4241; 3-hydroxyacyl-[acyl-carrier-protein] dehydratase: Mmwyl1_1283.
28. trans-Hexadec-2-enoyl-[acp] => Hexadecanoyl-[acp]. Hexadecanoyl-[acp] + NAD+ <=> trans-Hexadec-2-enoyl-[acp] + NADH + H+ (R04969, EC 1.3.1.9). Catalysed by enoyl-[acyl-carrier protein] reductase / trans-2-enoyl-CoA reductase (NAD+): Mmwyl1_2865.

Reaction sequence 2 (genes listed for only part of it)
1. Acetyl-CoA => Malonyl-CoA. ATP + Acetyl-CoA + HCO3- <=> ADP + Orthophosphate + Malonyl-CoA (R00742, EC 6.4.1.2). Catalysed by acetyl-CoA carboxylase, biotin carboxylase subunit: Mmwyl1_2982; acetyl-CoA carboxylase carboxyl transferase subunit alpha: Mmwyl1_1288; acetyl-CoA carboxylase carboxyl transferase subunit beta: Mmwyl1_2044; acetyl-CoA carboxylase biotin carboxyl carrier protein: Mmwyl1_2981.
2. Malonyl-CoA => Malonyl-[acyl-carrier protein]. Malonyl-CoA + Acyl-carrier protein <=> CoA + Malonyl-[acyl-carrier protein] (R01626, EC 2.3.1.39). Catalysed by [acyl-carrier-protein] S-malonyltransferase: Mmwyl1_2131.
3. From the substrate of step 1: Acetyl-CoA => Acetyl-[acyl-carrier protein]. Reaction R01624. No gene is listed for this step.
4. Acetyl-[acyl-carrier protein] + Malonyl-[acyl-carrier protein] => Acetoacetyl-[acp]. Reaction R04355 (Mmwyl1_3885, Mmwyl1_4242, Mmwyl1_0031, Mmwyl1_2134, Mmwyl1_3888), as in step 1 of reaction sequence 1.
* Alternative to steps 3-4: Acetyl-CoA + Malonyl-[acyl-carrier protein] => Acetoacetyl-[acp]. Acetyl-CoA + Malonyl-[acyl-carrier protein] <=> Acetoacetyl-[acp] + CoA + CO2 (R10707, EC 2.3.1.180). Catalysed by acetoacetyl-[acyl-carrier protein] synthase: Mmwyl1_3497.

Reaction sequence 3 (genes listed for only part of it)
1. Palmitoyl-CoA => trans-Hexadec-2-enoyl-CoA. Reaction R01279. No gene is listed for this step.
2. trans-Hexadec-2-enoyl-CoA <=> (S)-3-Hydroxyhexadecanoyl-CoA. (S)-3-Hydroxyhexadecanoyl-CoA <=> trans-Hexadec-2-enoyl-CoA + H2O (R04738, EC 4.2.1.17). Catalysed by enoyl-CoA hydratase: Mmwyl1_3101; 3-hydroxyacyl-CoA dehydrogenase / enoyl-CoA hydratase / 3-hydroxybutyryl-CoA epimerase / enoyl-CoA isomerase: Mmwyl1_1578.
3. (S)-3-Hydroxyhexadecanoyl-CoA <=> 3-Oxopalmitoyl-CoA. (S)-3-Hydroxyhexadecanoyl-CoA + NAD+ <=> 3-Oxopalmitoyl-CoA + NADH + H+ (R04737, EC 1.1.1.35). Catalysed by 3-hydroxyacyl-CoA dehydrogenase / enoyl-CoA hydratase / 3-hydroxybutyryl-CoA epimerase / enoyl-CoA isomerase: Mmwyl1_1578.
4. 3-Oxopalmitoyl-CoA <=> Tetradecanoyl-CoA + Acetyl-CoA. Tetradecanoyl-CoA + Acetyl-CoA <=> CoA + 3-Oxopalmitoyl-CoA (R03991, EC 2.3.1.16). Catalysed by acetyl-CoA acyltransferase: Mmwyl1_1579, Mmwyl1_3021.
5. Tetradecanoyl-CoA => trans-Tetradec-2-enoyl-CoA. Reaction R03990. No gene is listed for this step.
6. trans-Tetradec-2-enoyl-CoA <=> (S)-3-Hydroxytetradecanoyl-CoA. (S)-3-Hydroxytetradecanoyl-CoA <=> trans-Tetradec-2-enoyl-CoA + H2O (R04740, EC 4.2.1.17). Catalysed by enoyl-CoA hydratase: Mmwyl1_3101; 3-hydroxyacyl-CoA dehydrogenase / enoyl-CoA hydratase / 3-hydroxybutyryl-CoA epimerase / enoyl-CoA isomerase: Mmwyl1_1578.
7. (S)-3-Hydroxytetradecanoyl-CoA <=> 3-Oxotetradecanoyl-CoA. (S)-3-Hydroxytetradecanoyl-CoA + NAD+ <=> 3-Oxotetradecanoyl-CoA + NADH (R04739, EC 1.1.1.35). Catalysed by 3-hydroxyacyl-CoA dehydrogenase / enoyl-CoA hydratase / 3-hydroxybutyryl-CoA epimerase / enoyl-CoA isomerase: Mmwyl1_1578.
8. 3-Oxotetradecanoyl-CoA <=> Lauroyl-CoA + Acetyl-CoA. Lauroyl-CoA + Acetyl-CoA <=> CoA + 3-Oxotetradecanoyl-CoA (R03858, EC 2.3.1.16). Catalysed by acetyl-CoA acyltransferase: Mmwyl1_1579, Mmwyl1_3021.
9. Lauroyl-CoA => 2-trans-Dodecenoyl-CoA. Reaction R03857. No gene is listed for this step.
10. 2-trans-Dodecenoyl-CoA <=> (S)-3-Hydroxydodecanoyl-CoA. (S)-3-Hydroxydodecanoyl-CoA <=> 2-trans-Dodecenoyl-CoA + H2O (R04170, EC 4.2.1.17). Catalysed by enoyl-CoA hydratase: Mmwyl1_3101; 3-hydroxyacyl-CoA dehydrogenase / enoyl-CoA hydratase / 3-hydroxybutyryl-CoA epimerase / enoyl-CoA isomerase: Mmwyl1_1578.
11. (S)-3-Hydroxydodecanoyl-CoA <=> 3-Oxododecanoyl-CoA. (S)-3-Hydroxydodecanoyl-CoA + NAD+ <=> 3-Oxododecanoyl-CoA + NADH + H+ (R04741, EC 1.1.1.35). Catalysed by 3-hydroxyacyl-CoA dehydrogenase / enoyl-CoA hydratase / 3-hydroxybutyryl-CoA epimerase / enoyl-CoA isomerase: Mmwyl1_1578.
12. 3-Oxododecanoyl-CoA <=> Decanoyl-CoA + Acetyl-CoA. Decanoyl-CoA + Acetyl-CoA <=> CoA + 3-Oxododecanoyl-CoA (R04742, EC 2.3.1.16). Catalysed by acetyl-CoA acyltransferase: Mmwyl1_1579, Mmwyl1_3021.
13. Decanoyl-CoA => trans-Dec-2-enoyl-CoA. Reaction R04754. No gene is listed for this step.
14. trans-Dec-2-enoyl-CoA <=> (S)-Hydroxydecanoyl-CoA. (S)-Hydroxydecanoyl-CoA <=> trans-Dec-2-enoyl-CoA + H2O (R04744, EC 4.2.1.17). Catalysed by enoyl-CoA hydratase: Mmwyl1_3101; 3-hydroxyacyl-CoA dehydrogenase / enoyl-CoA hydratase / 3-hydroxybutyryl-CoA epimerase / enoyl-CoA isomerase: Mmwyl1_1578.
15. (S)-Hydroxydecanoyl-CoA <=> 3-Oxodecanoyl-CoA. Reaction R04743. No gene is listed for this step.
16. 3-Oxodecanoyl-CoA <=> Octanoyl-CoA + Acetyl-CoA. Octanoyl-CoA + Acetyl-CoA <=> CoA + 3-Oxodecanoyl-CoA (R03778, EC 2.3.1.16). Catalysed by acetyl-CoA acyltransferase: Mmwyl1_1579, Mmwyl1_3021.
17. Octanoyl-CoA => trans-Oct-2-enoyl-CoA. Reaction R03777. No gene is listed for this step.
18. trans-Oct-2-enoyl-CoA <=> (S)-3-Hydroxyoctanoyl-CoA. (S)-3-Hydroxyoctanoyl-CoA <=> trans-Oct-2-enoyl-CoA + H2O (R04746, EC 4.2.1.17). Catalysed by enoyl-CoA hydratase: Mmwyl1_3101; 3-hydroxyacyl-CoA dehydrogenase / enoyl-CoA hydratase / 3-hydroxybutyryl-CoA epimerase / enoyl-CoA isomerase: Mmwyl1_1578.
19. (S)-3-Hydroxyoctanoyl-CoA <=> 3-Oxooctanoyl-CoA. (S)-3-Hydroxyoctanoyl-CoA + NAD+ <=> 3-Oxooctanoyl-CoA + NADH + H+ (R04745, EC 1.1.1.35). Catalysed by 3-hydroxyacyl-CoA dehydrogenase / enoyl-CoA hydratase / 3-hydroxybutyryl-CoA epimerase / enoyl-CoA isomerase: Mmwyl1_1578.
20. 3-Oxooctanoyl-CoA <=> Hexanoyl-CoA + Acetyl-CoA. Hexanoyl-CoA + Acetyl-CoA <=> CoA + 3-Oxooctanoyl-CoA (R04747, EC 2.3.1.16). Catalysed by acetyl-CoA acyltransferase: Mmwyl1_1579, Mmwyl1_3021.
21. Hexanoyl-CoA => trans-Hex-2-enoyl-CoA. Reaction R04751. No gene is listed for this step.
22. trans-Hex-2-enoyl-CoA <=> (S)-Hydroxyhexanoyl-CoA. (S)-Hydroxyhexanoyl-CoA <=> trans-Hex-2-enoyl-CoA + H2O (R04749, EC 4.2.1.17). Catalysed by enoyl-CoA hydratase: Mmwyl1_3101; 3-hydroxyacyl-CoA dehydrogenase / enoyl-CoA hydratase / 3-hydroxybutyryl-CoA epimerase / enoyl-CoA isomerase: Mmwyl1_1578.
23. (S)-Hydroxyhexanoyl-CoA <=> 3-Oxohexanoyl-CoA. (S)-Hydroxyhexanoyl-CoA + NAD+ <=> 3-Oxohexanoyl-CoA + NADH + H+ (R04748, EC 1.1.1.35). Catalysed by 3-hydroxyacyl-CoA dehydrogenase / enoyl-CoA hydratase / 3-hydroxybutyryl-CoA epimerase / enoyl-CoA isomerase: Mmwyl1_1578.
24. 3-Oxohexanoyl-CoA <=> Butanoyl-CoA + Acetyl-CoA. Acetyl-CoA + Butanoyl-CoA <=> CoA + 3-Oxohexanoyl-CoA (R01177, EC 2.3.1.16, 2.3.1.9). Catalysed by acetyl-CoA C-acetyltransferase: Mmwyl1_3053, Mmwyl1_4182; acetyl-CoA acyltransferase: Mmwyl1_1579, Mmwyl1_3021.
25. Butanoyl-CoA <=> Crotonoyl-CoA. Reaction R01175. No gene is listed for this step.
26. Crotonoyl-CoA <=> (S)-3-Hydroxybutanoyl-CoA. (S)-3-Hydroxybutanoyl-CoA <=> Crotonoyl-CoA + H2O (R03026, EC 4.2.1.17). Catalysed by enoyl-CoA hydratase: Mmwyl1_3101; 3-hydroxyacyl-CoA dehydrogenase / enoyl-CoA hydratase / 3-hydroxybutyryl-CoA epimerase / enoyl-CoA isomerase: Mmwyl1_1578.
27. (S)-3-Hydroxybutanoyl-CoA <=> Acetoacetyl-CoA. (S)-3-Hydroxybutanoyl-CoA + NAD+ <=> Acetoacetyl-CoA + NADH + H+ (R01975, EC 1.1.1.35). Catalysed by 3-hydroxyacyl-CoA dehydrogenase / enoyl-CoA hydratase / 3-hydroxybutyryl-CoA epimerase / enoyl-CoA isomerase: Mmwyl1_1578.
28. Acetoacetyl-CoA <=> Acetyl-CoA. 2 Acetyl-CoA <=> CoA + Acetoacetyl-CoA (R00238, EC 2.3.1.16, 2.3.1.9). Catalysed by acetyl-CoA C-acetyltransferase: Mmwyl1_3053, Mmwyl1_4182; acetyl-CoA acyltransferase: Mmwyl1_1579, Mmwyl1_3021.

Further reactions
* Hexadecanoic acid => Palmitoyl-CoA. ATP + Hexadecanoic acid + CoA <=> AMP + Palmitoyl-CoA + Diphosphate (R01280, EC 6.2.1.3). Catalysed by long-chain-fatty-acid---CoA ligase: Mmwyl1_1573.
* Hexadecanoyl-[acp] => 3-Oxostearoyl-[acp]. Hexadecanoyl-[acp] + Malonyl-[acyl-carrier protein] <=> 3-Oxostearoyl-[acp] + Acyl-carrier protein + CO2 (R07762, EC 2.3.1.179, 2.3.1.41). Catalysed by 3-oxoacyl-[acyl-carrier-protein] synthase I: Mmwyl1_3885, Mmwyl1_4242; 3-oxoacyl-[acyl-carrier-protein] synthase II: Mmwyl1_0031, Mmwyl1_2134, Mmwyl1_3888.
* 3-Oxostearoyl-[acp] => (3R)-3-Hydroxyoctadecanoyl-[acyl-carrier protein]. 3-Oxostearoyl-[acp] + NADPH + H+ <=> (3R)-3-Hydroxyoctadecanoyl-[acyl-carrier protein] + NADP+ (R07763, EC 1.1.1.100). Catalysed by 3-oxoacyl-[acyl-carrier protein] reductase: Mmwyl1_1828, Mmwyl1_2132, Mmwyl1_3887, Mmwyl1_4168.
* (3R)-3-Hydroxyoctadecanoyl-[acyl-carrier protein] => (2E)-Octadecenoyl-[acp]. (3R)-3-Hydroxyoctadecanoyl-[acyl-carrier protein] <=> (2E)-Octadecenoyl-[acp] + H2O (R07764, EC 2.3.1.-, 4.2.1.-). Catalysed by 3-hydroxyacyl-[acyl-carrier-protein] dehydratase: Mmwyl1_1283.

This pathway is Fatty acid metabolism - Marinomonas sp. MWYL1.
KEGG pathway mmw01212
Class: Pathway map

Modules complete in this genome
* beta-Oxidation, acyl-CoA synthesis (M00086)
* Fatty acid biosynthesis, initiation (M00082)
* Fatty acid biosynthesis, elongation (M00083)
